Path2Models BMID000000141882: Starch and sucrose metabolism
Organism: Bacteroides salanitronis (strain DSM 18170 / JCM 13567 / BL78)
21 reactions and 32 genes.
The model assigns no subsystems; reactions are grouped by the KEGG pathway of their KEGG reaction, so a group may be only a fragment of its pathway. Arrows are two-way because the pipeline did not curate directions.

reaction | equation | compartment | EC | gene rule | PMID
MNXR35757_i: alpha-D-Glucose 6-phosphate ketol-isomerase | beta-D-fructofuranose 6-phosphate(2-) <-> alpha-D-glucose 6-phosphate(2-) | intracellular | 5.3.1.9 | Bacsa_0190 or MetaCyc_GHA0_287_MONOMER | -
MNXR14890_i: ATP:alpha-D-glucose 6-phosphotransferase | H(+) + alpha-D-glucose 6-phosphate(2-) + ADP <-> ATP + alpha-D-glucose | intracellular | 2.7.1.1, 2.7.1.2 | Bacsa_3062 or MetaCyc_GHA0_3250_MONOMER | -
MNXR11052_i: sucrose alpha-glucohydrolase | sucrose + H2O <-> beta-D-fructofuranose + alpha-D-glucose | intracellular | 3.2.1.20, 3.2.1.21, 3.2.1.22, 3.2.1.26, 3.2.1.48 | Bacsa_0975 or Bacsa_1590 | -
MNXR59493_i: D-Glucoside glucohydrolase | H2O + D-glucoside <-> a primary alcohol + alpha-D-glucose | intracellular | 3.2.1.21 | Bacsa_0893 or Bacsa_1441 or Bacsa_1910 or Bacsa_1915 or Bacsa_2094 or Bacsa_2095 or Bacsa_2900 | -
MNXR14508_i: maltose glucohydrolase | maltose + H2O <-> 2 alpha-D-glucose | intracellular | 3.2.1.20 | Bacsa_0975 or Bacsa_1590 or Bacsa_0307 or Bacsa_2062 | -
MNXR14892_i: alpha-D-Glucose 6-phosphate phosphohydrolase | H2O + alpha-D-glucose 6-phosphate(2-) <-> phosphate + alpha-D-glucose | intracellular | 3.1.3.9 | Bacsa_3062 | -
MNXR35952_i: ATP:D-fructose 6-phosphotransferase | H(+) + ADP + beta-D-fructofuranose 6-phosphate(2-) <-> beta-D-fructofuranose + ATP | intracellular | 2.7.1.1, 2.7.1.4 | Bacsa_2417 or Bacsa_2839 | -
MNXR34277_i: alpha-D-Glucose 1-phosphate 1,6-phosphomutase | alpha-D-glucose 6-phosphate(2-) <-> alpha-D-glucose 1-phosphate(2-) | intracellular | 5.4.2.10, 5.4.2.2, 5.4.2.5, 5.4.2.6, 5.4.2.8 | MetaCyc_GHA0_968_MONOMER | -
MNXR59323_i: 1,4-alpha-D-Glucan:orthophosphate alpha-D-glucosyltransferase | linear maltodextrin + alpha-D-glucose 1-phosphate(2-) <-> starch + phosphate | intracellular | 2.4.1.1 | Bacsa_3641 | -
MNXR59322_i: 1,4-alpha-D-Glucan:1,4-alpha-D-glucan 6-alpha-D-(1,4-alpha-D-glucano)-transferase | linear maltodextrin <-> starch | intracellular | 2.4.1.18 | Bacsa_0615 | -
MNXR61295_i: R09995 | alpha,alpha-trehalose <-> starch | intracellular | - | Bacsa_1835 | -
MNXR37123_i: UTP:alpha-D-glucose-1-phosphate uridylyltransferase | H(+) + diphosphate(3-) + UDP-D-glucose(2-) <-> H(+) + UTP (3-) + alpha-D-glucose 1-phosphate(2-) | intracellular | 2.7.7.9 | MetaCyc_GHA0_356_MONOMER | -
MNXR24865_i: UDP-glucose:NAD+ 6-oxidoreductase | H2O + UDP-D-glucose(2-) + 2 NAD(+) <-> 3 H(+) + 2 NADH(2-) + UDP-alpha-D-glucuronate(3-) | intracellular | 1.1.1.22 | Bacsa_0237 or Bacsa_3452 or MetaCyc_GHA0_339_MONOMER or MetaCyc_GHA0_3625_MONOMER | -
MNXR35715_i: Pectin pectylhydrolase | H2O + a pectin <-> methanol + Pectate | intracellular | 3.1.1.11 | Bacsa_2624 | -
MNXR14507_i: cellobiose glucohydrolase | H2O + cellobiose <-> 2 beta-D-glucose | intracellular | 3.2.1.21 | Bacsa_0893 or Bacsa_1441 or Bacsa_1910 or Bacsa_1915 or Bacsa_2094 or Bacsa_2095 or Bacsa_2900 | -
MNXR35780_i: 1,4-beta-D-Glucan glucohydrolase | H2O + Cellulose <-> beta-D-glucose + Cellulose | intracellular | 3.2.1.21 | Bacsa_0893 or Bacsa_1441 or Bacsa_1910 or Bacsa_1915 or Bacsa_2094 or Bacsa_2095 or Bacsa_2900 | -
MNXR59801_i: 1,4-alpha-D-Glucan:1,4-alpha-D-glucan 4-alpha-D-glycosyltransferase | maltose <-> D-glucopyranose + linear maltodextrin | intracellular | 2.4.1.25 | Bacsa_0307 or Bacsa_2062 or Bacsa_0975 or Bacsa_1590 | -
MNXR59368_i: ADP-glucose:1,4-alpha-D-glucan 4-alpha-D-glucosyltransferase | linear maltodextrin + ADP <-> ADP-D-glucose + linear maltodextrin | intracellular | 2.4.1.21 | Bacsa_0258 | -
MNXR6562_i: beta-D-Glucose 1-phosphate 1,6-phosphomutase | beta-D-glucose 1-phosphate(2-) <-> beta-D-glucose 6-phosphate(2-) | intracellular | 5.4.2.6 | MetaCyc_GHA0_1517_MONOMER | -
MNXR14817_i: D-xylose xylohydrolase | H2O + 1,4-beta-D-Xylan <-> D-xylose + 1,4-beta-D-Xylan | intracellular | 3.2.1.37 | Bacsa_0891 or Bacsa_2805 | -
MNXR36197_i: 2,6-beta-D-Fructan fructanohydrolase | H2O + Levan <-> Levan | intracellular | 3.2.1.65 | Bacsa_2836 | -

Genes: Bacsa_0190, MetaCyc_GHA0_287_MONOMER, Bacsa_3062, MetaCyc_GHA0_3250_MONOMER, Bacsa_0237, Bacsa_3452, MetaCyc_GHA0_339_MONOMER, MetaCyc_GHA0_3625_MONOMER, Bacsa_2624, Bacsa_2417, Bacsa_2839, Bacsa_0893, Bacsa_1441, Bacsa_1910, Bacsa_1915, Bacsa_2094, Bacsa_2095, Bacsa_2900, Bacsa_0891, Bacsa_2805, Bacsa_0975, Bacsa_1590, Bacsa_0615, Bacsa_0307, Bacsa_2062, Bacsa_3641, Bacsa_0258, Bacsa_2836, Bacsa_1835, MetaCyc_GHA0_356_MONOMER, MetaCyc_GHA0_968_MONOMER, MetaCyc_GHA0_1517_MONOMER